Zeatin biosynthesis in Desulfovibrio aespoeensis (strain ATCC 700646 / DSM 10631 / Aspo-2)
Subsystem of Path2Models BMID000000141226, a genome-scale metabolic model of Desulfovibrio aespoeensis (strain ATCC 700646 / DSM 10631 / Aspo-2). It holds 1 reaction and 1 gene.
The model assigns no subsystems; reactions are grouped by the KEGG pathway of their KEGG reaction, so a group may be only a fragment of its pathway. Arrows are two-way because the pipeline did not curate directions.

1. delta2-isopentenyl-diphosphate:tRNA isopentenyltransferase (MNXR59223_i), EC 2.5.1.75, 2.5.1.8
   Dimethylallyl diphosphate + polynucleotide <=> diphosphate(3-) + tRNA containing 6-isopentenyladenosine  (intracellular)
   Genes: Daes_1787